M_Bacteroides_thetaiotaomicron_VPI_5482 (IdunBurgos/SteadierCom-Case-Studies): Transport, periplasmatic
Organism: Bacteroides thetaiotaomicron
555 reactions.
The model file names no subsystems; reactions are grouped by the subsystem or pathway that their identifiers have in BiGG, VMH, KEGG or MetaCyc, so a group may be only a fragment of its pathway.

1. S-Propane-1,2-diol facilitated transport, periplasmatic (12PPDtpp)
   (S)-propane-1,2-diol [periplasm] <-> (S)-propane-1,2-diol [cytoplasm]

2. N-acetylgalactosamine reversible transport via proton symport, periplasmatic (ACGALt2rpp)
   N-acetyl-D-galactosamine [periplasm] + H+ [periplasm] <-> N-acetyl-D-galactosamine [cytoplasm] + H+ [cytoplasm]

3. acgam[c] transport via proton symport, periplasmatic (ACGAMtr2pp)
   N-acetyl-D-glucosamine [periplasm] + H+ [periplasm] <-> N-acetyl-D-glucosamine [cytoplasm] + H+ [cytoplasm]

4. N-acetylneuraminic acid uptake via ABC transporter, periplasmatic (ACNAMabcpp)
   N-acetylneuraminate [periplasm] + ATP [cytoplasm] + H2O [cytoplasm] -> N-acetylneuraminate [cytoplasm] + ADP [cytoplasm] + H+ [cytoplasm] + phosphate [cytoplasm]

5. Adenosine Transport Cnt3, periplasmatic (ADNCNT3tcpp)
   Adenosine [periplasm] + H+ [periplasm] <-> Adenosine [cytoplasm] + H+ [cytoplasm]

6. arsenobetaine transport in via ABC system, periplasmatic (ARSENBabcpp)
   Arsenobetaine [periplasm] + ATP [cytoplasm] + H2O [cytoplasm] -> ADP [cytoplasm] + Arsenobetaine [cytoplasm] + H+ [cytoplasm] + phosphate [cytoplasm]

7. Bile acid transport, cholate, periplasmatic (BIACt1pp)
   Cholate [periplasm] + H+ [periplasm] <-> Cholate [cytoplasm] + H+ [cytoplasm]

8. Bile acid transport, 7-Dehydrocholate, periplasmatic (BIACt4pp)
   3alpha,12alpha-Dihydroxy-7-oxo-5beta-cholanate [periplasm] + H+ [periplasm] <-> 3alpha,12alpha-Dihydroxy-7-oxo-5beta-cholanate [cytoplasm] + H+ [cytoplasm]

9. Brivudine transport in via proton symport, periplasmatic (BRVt2pp)
   Brivudine [periplasm] + H+ [periplasm] -> Brivudine [cytoplasm] + H+ [cytoplasm]

10. (E)-5-(2-Bromovinyl)Uracil export, periplasmatic (BVUtepp)
   (E)-5-(2-Bromovinyl)Uracil [cytoplasm] -> (E)-5-(2-Bromovinyl)Uracil [periplasm]

11. Benzamide transport via proton symport, periplasm (BZAMt2rpp)
   Benzamide [periplasm] + H+ [periplasm] <-> Benzamide [cytoplasm] + H+ [cytoplasm]

12. beta-glucuronidase reaction product export Benzoate, periplasmatic (BZtepp)
   benzoate [cytoplasm] -> benzoate [periplasm]

13. Calcium transport via proton antiport, irreversible, periplasmatic (CAt4ipp)
   calcium(2+) [periplasm] + H+ [cytoplasm] -> calcium(2+) [cytoplasm] + H+ [periplasm]

14. Cob(II)alamin transport via ABC system, periplasmatic (CBL2abcpp)
   ATP [cytoplasm] + Cob(II)alamin [periplasm] + H2O [cytoplasm] -> ADP [cytoplasm] + Cob(II)alamin [cytoplasm] + H+ [cytoplasm] + phosphate [cytoplasm]

15. cadmium transport out via ABC system, periplasmatic (CD2abc1pp)
   ATP [cytoplasm] + Cadmium [cytoplasm] + H2O [cytoplasm] -> ADP [cytoplasm] + Cadmium [periplasm] + H+ [cytoplasm] + phosphate [cytoplasm]

16. cadmium transport out via antiport, reversible, periplasmatic (CD2t6rpp)
   Cadmium [cytoplasm] + H+ [periplasm] + potassium [periplasm] <-> Cadmium [periplasm] + H+ [cytoplasm] + potassium [cytoplasm]

17. potassium transport via uniport reversible (facilitated diffusion), periplasmatic (Kt1rpp)
   potassium [periplasm] <-> potassium [cytoplasm]

18. Cys-Gly Transport in via Proton Symport, periplasmatic (CGLYt3_2_pp)
   L-cysteinylglycine [periplasm] + 2 H+ [periplasm] -> L-cysteinylglycine [cytoplasm] + 2 H+ [cytoplasm]

19. cobalt transport in/out via permease (no H+), periplasmatic (COBALTt5pp)
   Co2+ [cytoplasm] <-> Co2+ [periplasm]

20. Cytidine Transport in via Proton Symport, Reversible, periplasmatic (CYTDt2rpp)
   Cytidine [periplasm] + H+ [periplasm] <-> Cytidine [cytoplasm] + H+ [cytoplasm]

21. deoxyadenosine transport in via proton symport reversible, periplasmatic (DADNt2rpp)
   2-deoxyadenosine [periplasm] + H+ [periplasm] <-> 2-deoxyadenosine [cytoplasm] + H+ [cytoplasm]

22. deoxycytidine transport in via proton symport reversible, periplasmatic (DCYTt2rpp)
   Deoxycytidine [periplasm] + H+ [periplasm] <-> Deoxycytidine [cytoplasm] + H+ [cytoplasm]

23. Dextrin uptake via ABC transporter, periplasmatic (DEXTRINabcpp)
   ATP [cytoplasm] + Dextrin [periplasm] + H2O [cytoplasm] -> ADP [cytoplasm] + Dextrin [cytoplasm] + H+ [cytoplasm] + phosphate [cytoplasm]

24. Gemcitabine (2,2-difluorodeoxycytidine) Purine nucleoside ABC transporter, periplasmatic (DFDCYTDabcpp)
   ATP [cytoplasm] + Gemcitabine [periplasm] + H2O [cytoplasm] -> ADP [cytoplasm] + Gemcitabine [cytoplasm] + H+ [cytoplasm] + phosphate [cytoplasm]

25. 2,2-Difluorodeoxyuridine export, periplasmatic (DFDURItepp)
   2,2-Difluorodeoxyuridine [cytoplasm] -> 2,2-Difluorodeoxyuridine [periplasm]

26. Dimethylamine transport via proton symport, reversible, periplasmatic (DMAt2rpp)
   Dimethylamine [periplasm] + H+ [periplasm] <-> Dimethylamine [cytoplasm] + H+ [cytoplasm]

27. iron (III) dicitrate transport via ABC system, periplasmatic (FEDCabcpp)
   ATP [cytoplasm] + 2 Citrate [periplasm] + Fe3+ [periplasm] + H2O [cytoplasm] -> ADP [cytoplasm] + 2 Citrate [cytoplasm] + Fe3+ [cytoplasm] + H+ [cytoplasm] + phosphate [cytoplasm]

28. formate transport via diffusion, periplasmatic (FORtpp)
   Formate [periplasm] <-> Formate [cytoplasm]

29. D-fructose transport in via proton symport reversible, periplasmatic (FRUt2rpp)
   D-Fructose [periplasm] + H+ [periplasm] <-> D-Fructose [cytoplasm] + H+ [cytoplasm]

30. L-fucose transport via proton symport (2 per proton), periplasmatic (FUCt2_1pp)
   2 L-fucose [periplasm] + H+ [periplasm] <-> 2 L-fucose [cytoplasm] + H+ [cytoplasm]

31. fumarate irreversible transport via symport, periplasmatic (FUMt2pp)
   Fumarate [periplasm] + H+ [periplasm] -> Fumarate [cytoplasm] + H+ [cytoplasm]

32. Galactose Transport (Uniport), periplasmatic (GALt1rpp)
   D-Galactose [periplasm] <-> D-Galactose [cytoplasm]

33. glucosamine transport (proton symport), periplasmatic (GAMt2rpp)
   D-Glucosamine [periplasm] + H+ [periplasm] <-> D-Glucosamine [cytoplasm] + H+ [cytoplasm]

34. gbbtn[c] ABC transport, periplasmatic (GBBTNabcpp)
   ATP [cytoplasm] + gamma-butyrobetaine [periplasm] + H2O [cytoplasm] -> ADP [cytoplasm] + gamma-butyrobetaine [cytoplasm] + H+ [cytoplasm] + phosphate [cytoplasm]

35. Guanosine Transport in via Proton Symport Reversible, periplasmatic (GSNt2rpp)
   Guanosine [periplasm] + H+ [periplasm] <-> Guanosine [cytoplasm] + H+ [cytoplasm]

36. hydrogen transport, periplasmatic (H2tdpp)
   Hydrogen [cytoplasm] <-> Hydrogen [periplasm]

37. Heme transport via ABC system, periplasmatic (HEMEtipp)
   ATP [cytoplasm] + H2O [cytoplasm] + Protoheme [periplasm] -> ADP [cytoplasm] + H+ [cytoplasm] + Protoheme [cytoplasm] + phosphate [cytoplasm]

38. Inulin import through ABC transport system, periplasmatic (INULINabcpp)
   ATP [cytoplasm] + H2O [cytoplasm] + Chicory inulin [periplasm] -> ADP [cytoplasm] + H+ [cytoplasm] + Chicory inulin [cytoplasm] + phosphate [cytoplasm]

39. Isobutyrate transport via proton symport, periplasmatic (ISOBUTt2rpp)
   H+ [periplasm] + Isobutyrate, 2-Methylpropanoate [periplasm] <-> H+ [cytoplasm] + Isobutyrate, 2-Methylpropanoate [cytoplasm]

40. Isocaproate transport via proton symport, periplasmatic (ISOCAPRt2rpp)
   H+ [periplasm] + Isocaproate [periplasm] <-> H+ [cytoplasm] + Isocaproate [cytoplasm]

41. Isovalerate transport via proton symport, periplasmatic (ISOVALt2rpp)
   H+ [periplasm] + Isovalerate, 3-Methylbutanoate [periplasm] <-> H+ [cytoplasm] + Isovalerate, 3-Methylbutanoate [cytoplasm]

42. Lactulose transport via proton symport, periplasmatic (LACTLtpp)
   H+ [periplasm] + Lactulose [periplasm] <-> H+ [cytoplasm] + Lactulose [cytoplasm]

43. lactose transport via ABC system (import), periplasmatic (LCTSabcpp)
   ATP [cytoplasm] + H2O [cytoplasm] + Lactose [periplasm] -> ADP [cytoplasm] + H+ [cytoplasm] + Lactose [cytoplasm] + phosphate [cytoplasm]

44. levanbiose transport, periplasmatic (LEVANB_ABCpp)
   ATP [cytoplasm] + H2O [cytoplasm] + Levanbiose [periplasm] -> ADP [cytoplasm] + H+ [cytoplasm] + Levanbiose [cytoplasm] + phosphate [cytoplasm]

45. L-lysine transport out via proton antiport reversible, periplasmatic (LYSt3rpp)
   H+ [periplasm] + L-lysine [cytoplasm] <-> H+ [cytoplasm] + L-lysine [periplasm]

46. mannotriose transport via ABC transporter, periplasmatic (MANTRabcpp)
   ATP [cytoplasm] + H2O [cytoplasm] + mannotriose (beta-1,4) [periplasm] -> ADP [cytoplasm] + H+ [cytoplasm] + mannotriose (beta-1,4) [cytoplasm] + phosphate [cytoplasm]

47. melibiose transport via ABC system (import), periplasmatic (MELIBabcpp)
   ATP [cytoplasm] + H2O [cytoplasm] + Melibiose [periplasm] -> ADP [cytoplasm] + H+ [cytoplasm] + Melibiose [cytoplasm] + phosphate [cytoplasm]

48. Methanol Diffusion, periplasmatic (MEOHt2pp)
   methanol [periplasm] <-> methanol [cytoplasm]

49. L-methionine reversible transport via proton symport, periplasmatic (METt2rpp)
   H+ [periplasm] + L-methionine [periplasm] <-> H+ [cytoplasm] + L-methionine [cytoplasm]

50. Menaquinone Secretion/ Uptake (Menaquinone 8), periplasmatic (MK8tpp)
   Menaquinone 8 [cytoplasm] <-> Menaquinone 8 [periplasm]

51. Nicotinic acid transport by proton symport reversible, periplasmatic (NACt2rpp)
   H+ [cytoplasm] + Nicotinate [cytoplasm] <-> H+ [periplasm] + Nicotinate [periplasm]

52. Sodium Proton Antiporter (H:Na Is 1:1), periplasmatic (NAt3_1pp)
   H+ [periplasm] + Sodium [cytoplasm] <-> H+ [cytoplasm] + Sodium [periplasm]

53. Transport of Ammonium ion, periplasmatic (NH4tbpp)
   Ammonium [periplasm] <-> Ammonium [cytoplasm]

54. phenylacetate transport in via proton symporter, periplasmatic (PACt2rpp)
   H+ [periplasm] + phenylacetate [periplasm] <-> H+ [cytoplasm] + phenylacetate [cytoplasm]

55. Lead (Pb+2) ABC transporter, periplasmatic (PBtpp)
   ATP [cytoplasm] + H2O [cytoplasm] + Lead [cytoplasm] -> ADP [cytoplasm] + H+ [cytoplasm] + Lead [periplasm] + phosphate [cytoplasm]

56. p-cresol transport via proton symport, periplasmatic (PCRESOLt2rpp)
   H+ [periplasm] + p-Cresol [periplasm] <-> H+ [cytoplasm] + p-Cresol [cytoplasm]

57. Phenol reversible transport via proton symport, periplasmatic (PHENOLt2rpp)
   H+ [periplasm] + Phenol [periplasm] <-> H+ [cytoplasm] + Phenol [cytoplasm]

58. pimelate transport via diffusion, reversible, periplasmatic (PIMEtrpp)
   Pimelate [periplasm] <-> Pimelate [cytoplasm]

59. phosphate transport via ABC system, periplasmatic (PIabcpp)
   ATP [cytoplasm] + H2O [cytoplasm] + phosphate [periplasm] -> ADP [cytoplasm] + H+ [cytoplasm] + 2 phosphate [cytoplasm]

60. PIt6b irreversible, periplasmatic (PIt6bipp)
   H+ [periplasm] + phosphate [periplasm] -> H+ [cytoplasm] + phosphate [cytoplasm]

61. PIt7ir, periplasmatic (PIt7irpp)
   3 Sodium [periplasm] + phosphate [periplasm] -> 3 Sodium [cytoplasm] + phosphate [cytoplasm]

62. Propionate transport via proton symport reversible, periplasmatic (PPAt2rpp)
   H+ [cytoplasm] + Propionate [cytoplasm] <-> H+ [periplasm] + Propionate [periplasm]

63. Diphosphate export via proton symport, periplasmatic (PPIt2epp)
   H+ [cytoplasm] + Diphosphate [cytoplasm] -> H+ [periplasm] + Diphosphate [periplasm]

64. proline transporter, periplasmatic (PROt4rpp)
   Sodium [periplasm] + L-proline [periplasm] <-> Sodium [cytoplasm] + L-proline [cytoplasm]

65. D-Psicose transport via ABC system, periplasmatic (PSICSabcpp)
   ATP [cytoplasm] + H2O [cytoplasm] + D-Psicose [periplasm] -> ADP [cytoplasm] + H+ [cytoplasm] + phosphate [cytoplasm] + D-Psicose [cytoplasm]

66. putrescine excretion (cytosol to extracellular), periplasmatic (PTRCtex2pp)
   Putrescine [cytoplasm] -> Putrescine [periplasm]

67. Transport of Pyridoxamine via Diffusion, periplasmatic (PYDAMtrpp)
   Pyridoxamine [periplasm] <-> Pyridoxamine [cytoplasm]

68. Transport of Pyridoxine via Diffusion, periplasmatic (PYDXNtrpp)
   Pyridoxine [periplasm] <-> Pyridoxine [cytoplasm]

69. Transport of Pyridoxal , periplasmatic (PYDXtrpp)
   Pyridoxal [periplasm] <-> Pyridoxal [cytoplasm]

70. Ubiquinone-8 uptake via ABC transporter, periplasmatic (Q8abcpp)
   ATP [cytoplasm] + H2O [cytoplasm] + Ubiquinone-8 [periplasm] -> ADP [cytoplasm] + H+ [cytoplasm] + phosphate [cytoplasm] + Ubiquinone-8 [cytoplasm]

71. raffinose transport via ABC system (import), periplasmatic (RAFFabcpp)
   ATP [cytoplasm] + H2O [cytoplasm] + Raffinose [periplasm] -> ADP [cytoplasm] + H+ [cytoplasm] + phosphate [cytoplasm] + Raffinose [cytoplasm]

72. regorafenib-N-???glucuronide diffusion extracellular to periplasm (REGFNB_GLCtex)
   regorafenib-N-glucuronide [extracellular] <-> regorafenib-N-?glucuronide [periplasm]

73. L-rhamnose transport via proton symport, periplasmatic (RMNt2pp)
   H+ [periplasm] + L-Rhamnose [periplasm] <-> H+ [cytoplasm] + L-Rhamnose [cytoplasm]

74. Sorivudine transport in via proton symport, periplasmatic (SRVt2pp)
   H+ [periplasm] + Sorivudine [periplasm] -> H+ [cytoplasm] + Sorivudine [cytoplasm]

75. stachyose transport via ABC system (import), periplasmatic (STYSabcpp)
   ATP [cytoplasm] + H2O [cytoplasm] + Stachyose [periplasm] -> ADP [cytoplasm] + H+ [cytoplasm] + phosphate [cytoplasm] + Stachyose [cytoplasm]

76. succinate transport via proton symport, periplasmatic (SUCCt2rpp)
   H+ [periplasm] + Succinate [periplasm] <-> H+ [cytoplasm] + Succinate [cytoplasm]

77. sucrose transport in via proton symport, periplasmatic (SUCRt2pp)
   H+ [periplasm] + Sucrose [periplasm] -> H+ [cytoplasm] + Sucrose [cytoplasm]

78. Thymidine Transport in via Proton Symport Reversible, periplasmatic (THMDt2rpp)
   H+ [periplasm] + Thymidine [periplasm] <-> H+ [cytoplasm] + Thymidine [cytoplasm]

79. trehalose  transport via ABC system, periplasmatic (TREabcpp)
   ATP [cytoplasm] + H2O [cytoplasm] + Trehalose [periplasm] -> ADP [cytoplasm] + H+ [cytoplasm] + phosphate [cytoplasm] + Trehalose [cytoplasm]

80. Uridine Transport in via Proton Symport Reversible, periplasmatic (URIt2rpp)
   H+ [periplasm] + Uridine [periplasm] <-> H+ [cytoplasm] + Uridine [cytoplasm]

81. Xylotetraose transport via ABC system, periplasmatic (XYLOTTRabcpp)
   ATP [cytoplasm] + H2O [cytoplasm] + Xylooligosaccharide, xylotetraose [periplasm] -> ADP [cytoplasm] + H+ [cytoplasm] + phosphate [cytoplasm] + Xylooligosaccharide, xylotetraose [cytoplasm]

82. D-Xylose Reversible Transport, periplasmatic (XYLtpp)
   aldehydo-D-xylose [periplasm] <-> aldehydo-D-xylose [cytoplasm]

83. Major Facilitator(MFS) TCDB:2.A.1.14.6, periplasmatic (r2137pp)
   Chloride [periplasm] <-> Chloride [cytoplasm]

84. 7-Aminoclonazepam transport, reversible, hypothetical reaction, periplasmatic (t7ACZPpp)
   7-Aminoclonazepam [periplasm] <-> 7-Aminoclonazepam [cytoplasm]

85. 7-Amino Nitrozepam transport, reversible, hypothetical reaction, periplasmatic (tANZPpp)
   7-Amino Nitrozepam [periplasm] <-> 7-Amino Nitrozepam [cytoplasm]

86. Chloramphenicol transport, reversible, hypothetical reaction, periplasmatic (tCAPpp)
   Chloramphenicol [periplasm] <-> Chloramphenicol [cytoplasm]

87. Clonazepam transport, reversible, hypothetical reaction, periplasmatic (tCZPpp)
   Clonazepam [periplasm] <-> Clonazepam [cytoplasm]

88. Nitrosochloramphenicol transport, reversible, hypothetical reaction, periplasmatic (tNCAPpp)
   Nitrosochloramphenicol [periplasm] <-> Nitrosochloramphenicol [cytoplasm]

89. Nitrazepam transport, reversible, hypothetical reaction, periplasmatic (tNZPpp)
   Nitrazepam, Benzalin, Neozepam [periplasm] <-> Nitrazepam, Benzalin, Neozepam [cytoplasm]

90. Copper transport via ABC system, periplasmatic (Cuabcpp)
   ATP [cytoplasm] + Cu2+ [periplasm] + H2O [cytoplasm] -> ADP [cytoplasm] + Cu2+ [cytoplasm] + H+ [cytoplasm] + phosphate [cytoplasm]

91. Copper export via ATPase, periplasmatic (Cut1pp)
   ATP [cytoplasm] + Cu2+ [cytoplasm] + H2O [cytoplasm] -> ADP [cytoplasm] + Cu2+ [periplasm] + H+ [cytoplasm] + phosphate [cytoplasm]

92. magnesium transport via ABC system, periplasmatic (MG2abcpp)
   ATP [cytoplasm] + H2O [cytoplasm] + magnesium [periplasm] -> ADP [cytoplasm] + H+ [cytoplasm] + magnesium [cytoplasm] + phosphate [cytoplasm]

93. magnesium transport in/out via permease (no H+), periplasmatic (MGt5pp)
   magnesium [cytoplasm] <-> magnesium [periplasm]

Boundary reactions, extracellular, both ways: (S)-propane-1,2-diol; 1-hydroxy S-ibuprofen-glucuronide; 1-hydroxy S-ibuprofen; 1-OH-midazolam-glucuronide; 1-OH-midazolam; 2-hydroxy-atorvastatin-acyl-glucuronide; 2-hydroxy-atorvastatin-acid / ortho-hydroxy-atorvastatin acid; 2-hydroxy-atorvastatin-lactone-glucuronide; 2-hydroxy-atorvastatin-lactone / ortho-hydroxy-atorvastatin lactone; 2-hydroxy S-ibuprofen-glucuronide; 2-hydroxy-S-ibuprofen; 2-Hydroxy Carbamazepine Glucuronide; 2-Hydroxycarbamazepine; 2-Hydroxymetronidazole Glucuronide; 2-Hydroxymetronidazole; 2-o-methylfucose (rare sugar in rhamnogalacturonan II); 2-O-methylxylose (rare sugar in rhamnogalacturonan II); 3-deoxy-d-lyxo-heptulosaric acid (rare sugar in rhamnogalacturonan II); 3-hydroxy S-ibuprofen-glucuronide; 3-hydroxy S-ibuprofen; 3-methoxy-acetaminophen; 3-Hydroxy Carbamazepine Glucuronide; 3-Hydroxycarbamazepine; 3-Hydroxydesloratadine Glucuronide; 3-Hydroxydesloratadine; 3-Hydroxy N-Desethylamiodarone Glucuronide (3-Hydroxy_MDEA_Glc) (M15); 3-Hydroxy N-Desethylamiodarone (3-Hydroxy_MDEA) (M8); 3-Hydroxymorphinan O-Glucuronide; 3-Hydroxymorphinan; 4-Aminobutanoate; 4-Dehydroxytempol 1-O-Glucuronide; 4-Dehydroxytempol; 4-OH-midazolam-glucuronide; 4-OH-midazolam; 4-Hydroxydiclofenac Glucuronide; 4-Hydroxydiclofenac; 4-Hydroxybenzyl Ketoprofen Glucuronide; 4-Hydroxybenzyl Ketoprofen; 4-Hydroxy Levamisole Glucuronide; 4-Hydroxy Levamisole (M1); 4-Hydroxymethamphetamine Glucuronide; 4-Hydroxymethamphetamine; 4-Hydroxypropranolol Glucuronide; 4-Hydroxypropanolol; 4-Hydroxy Triazolam Glucuronide; 4-Hydroxytriazolam; 4-Hydroxyvoriconazole Glucuronide; 4-Hydroxyvoriconazole; 5-hydroxy-fluvastatin-glucuronide; 5-hydroxy-fluvastatin; 5-Hydroxy-Sulfapyridine-O-Glucuronide; 5-Hydroxy-Sulfapyridine; 6-beta-OH-gliclazide-glucuronide; 6-beta-OH-gliclazide; 6-hydroxy-fluvastatin-glucuronide; 6-hydroxy-fluvastatin; 7-Aminoclonazepam; 7-beta-OH-gliclazide-glucuronide; 7-beta-OH-gliclazide; 7-Dehydrochenodeoxycholate; 3alpha,12alpha-Dihydroxy-7-oxo-5beta-cholanate; 7-hydroxy-Efavirenz Glucuronide; 7-hydroxy-Efavirenz; 8,14-Dihydroxyefavirenz Glucuronide; 8,14-Dihydroxyefavirenz; 8-hydroxy-Efavirenz Glucuronide; 8-hydroxy-Efavirenz; Aceric acid (3-C-carboxy-5-deoxy-l-xylose) (rare sugar in rhamnogalacturonan II); Dimer GalNAc-GlcA; Dimer GalNAc-IdoA2S; Dimer GalNAc-IdoA; N-acetyl-D-glucosamine; Acetaminophen glucuronide; Acetaminophen Glucuronide; acetaminophen/ paracetamol; Acetyl 4-Aminobenzoylglycine Glucuronide; Acetyl 4-Aminobenzoylglycine; Adenosylcobalamin; 4-Hydroxyalprazolam Glucuronide; 4-Hydroxyalprazolam; Alpha-Hydroxyalprazolam Glucuronide; Alpha-Hydroxyalprazolam; Desmethylalfentanil Glucuronide (AM14 Glucuronide); Desmethylalfentanil (AM14); AM1c (cyclosporine); AM1c-glucuronide (cyclosporine); N-(4-Hydroxyphenyl)Propanamide Glucuronide (AM5 Glucuronide); N-(4-Hydroxyphenyl)Propanamide (AM5); Desmethylnoralfentanil Glucuronide (AM6 Glucuronide); Desmethylnoralfentanil (AM6); Carboxylamiodarone Glucuronide (M19); Carboxylamiodarone (M12); Amiodarone Glucuronide (M16); Amiodarone; Amantadine M6 Glucuronide; Oxidation Product Of M3 M6; 4-Aminobenzoylglycine Glucuronide; 4-Aminobenzoylglycine; Amylopectin, 900 repeat units; amylose (n=300 repeat units, alpha-1,4-glc); 7-Amino Nitrozepam; D-Apiose (rare sugar in rhamnogalacturonan II); Arabinan; Larch arabinogalactan; Arabinoxylan; Arabinotriose; L-arabinose; Arsenobetaine; atorvastatin-acid; atorvastatin-acyl-glucuronide / G2; atorvastatin-ether-glucuronide -G1; atorvastatin-lactone-ether-glucuronide / G3; atorvastatin-lactone; Bis-(P-Hydroxy-Phenyl)-Pyridyl-2-Methane Glucuronide; (Bis-(P-Hydroxyphenyl)-Pyridyl-2-Methane; BILR 355; BILR M10; BILR M12; BILR M14; BILR M15; BILR M16; BILR M7; Brivudine; Bosentan Glucuronide; Bosentan; (E)-5-(2-Bromovinyl)Uracil; Benzoic Acid Glucuronide; chenodeoxycholate; S-carboxy ibuprofen glucuronide; S-carboxy ibuprofen; Cob(I)alamin; Cob(II)alamin; Carbamazepine Glucuronide; Carbamazepine; CD6168 Glucuronide; CD6168; Chloramphenicol 3-Glucuronide; Chloramphenicol; Cholate; Carboxycelecoxib Glucuronide; Carboxycelecoxib; Celecoxib Glucuronide; Celecoxib; Clopidogrel Carboxylic Acid; Clopidogrel Acyl-Beta-D-Glucuronide; Core 2; Core 3; Core 4; Core 5; Core 6.

Boundary reactions, extracellular, both ways: Core 7; Core 8; cerivastatin-M1; cerivastatin-M23; Not degradable product CSABCPASE_A/B, Gal4S-Gal-Xyl-L-Ser-protein; Dimer GalNAc4S-GlcA; chondroitin sulfate A (GalNAc4S-GlcA) proteoglycan; Dimer GalNAc4S-IdoA2S; chondroitin sulfate B / dermatan sulfate (IdoA2S-GalNAc4S) proteoglycan; Dimer GalNAc6S-GlcA; Not degradable product CSABCPASE_C, Gal6S-Gal-Xyl-L-Ser-protein; chondroitin sulfate C (GalNAc6S-GlcA) proteoglycan; crotonobetaine; cerivastatin-M1-glucuronide; cerivastatin-M23-glucuronide; Clonazepam; Deaminated Amiodarone Glucuronide (M14); Deaminated Amiodarone (M5); 2-deoxyadenosine; Diclofenac Acyl Glucuronide; Diclofenac; Di-N-Desethylamiodarone Glucuronide Conjugate (DDEA_Glc); Di-N-Desethylamiodarone (DDEA); Desmethylastemozole Glucuronide; Desmethylastemizole; Dextran 40, 1,6-alpha-D-Glucan; Dextrin; Gemcitabine; 2,2-Difluorodeoxyuridine; Digoxin 16-Glucuronide; Digoxin; Deoxyinosine; Deleobuvir Glucuronide; Deleobuvir; Dimethylamine; 5-O-Desmethyl Donepezil; 6-O-Desmethyldonepezil; Donepezil Metabolite M11; Donepezil Metabolite M12; Donepezil Metabolite M13; Donepezil Metabolite M14; Donepezil Metabolite M9; Etravarine Dihydroxylated Glucuronide; Etravarine Dihydroxylated (M4, M5, M6); Dihydroxyvoriconazole Glucuronide; Dihydroxyvoriconazole; disialyl-T antigen; Dextrorphan O-Glucuronide; Dextrorphan; Efavirenz Glucuronide; Efavirenz; Eltrombopag Glucuronide (M2); Eltrombopag M3 (Glucuronide Conjugate); Eltrombopag M4 (Glucuronide Conjugate); Eltrombopag; 17beta-estradiol 3-glucosiduronic acid; Estradiol c; 16-Glucuronide-estriol; Estriol c; estrone 3-glucosiduronic acid; Estrone cytosol; Ezetimibe Glucuronide; Ezetimibe; F1alpha; L-fucose; fluvstatin-glucuronide; des-isopropyl-dihydro-fluvastatin-tetranor-glucuronide; des-isopropyl-dihydro-fluvastatin-tetranor; fluvastatin; Galactan (ECMDB21653); Glucosamine 2,6-sulfate; glucuronide-conjugate of 3-methoxy-acetaminophen; D-glucose; Galantamine Glucuronide; Galantamine; L-glutamate; glycogen, structure 2 (glycogenin-1,6-{7[1,4-Glc], 4[1,4-Glc]}); glycogen, structure 4 (glycogenin-1,6-{2[1,4-Glc], [1,4-Glc]}); glycogen, structure 5 (glycogenin-2[1,4-Glc]); Gemfibrozil 1-O-Beta-Glucuronide; M3 Glucuronide; Gemfibrozil M3 (Benzoic Acid Metabolite); M2 Glucuronide; Gemfibrozil M2 (Benzyl Alcohol Metabolite); M1 Glucuronide; Gemfibrozil M1 (4-Ring Hydroxylated Metabolite); Gemfibrozil; GlcNAc-alpha-1,4-Core 1; GlcNAc-alpha-1,4-Core 2; glucuronide-thiomethyl-acetaminophen conjugate; hyaluronan degradation product 1; hyaluronan biosynthesis, precursor 1; hyaluronan; Homogalacturonan, 100 galacturonate residues. Assumed to be methylated/ acetylated in every 5th residue. Citrus HG consists of 7... <Preview truncated at 128 characters>; Heparan sulfate degradation product 10; Heparan sulfate degradation product 11; Heparan sulfate degradation product 12; Heparan sulfate degradation product 13; Heparan sulfate degradation product 14; Heparan sulfate degradation product 15; Heparan sulfate degradation product 1; Heparan sulfate degradation product 2; Heparan sulfate degradation product 3; Heparan sulfate degradation product 4; Heparan sulfate degradation product 5; Heparan sulfate degradation product 6; Heparan sulfate degradation product 7; Heparan sulfate degradation product 8; Heparan sulfate degradation product 9; Undegradable product Heparan sulfate; heparan sulfate proteoglycan; Hesperetin 3,7-Diglucuronide; Hesperetin 3-O-Glucuronide 7-Sulfate; Hesperetin 3-O-Glucuronide (Aglycone Of Hesperidin); Hesperetin 3-O-Sulfate; Hesperetin 7-O-Glucuronide 3-Sulfate; Hesperetin 7-O-Glucuronide (Aglycone Of Hesperidin); Hesperetin 7-O-Sulfate; Hesperetin; ibuprofen acyl glucuronide; ibuprofen-S; L-iduronate; Indomethacin Glucuronide; Indomethacin; Chicory inulin; Indanyl Glucuronide M1; Indinavir; Isobutyrate, 2-Methylpropanoate; Isocaproate; Isosorbide 5-Mononitrate 2-Beta-D-Glucuronide; Isosorbide 5-Mononitrate; Isovalerate, 3-Methylbutanoate; 3-Deoxy-D-manno-2-octulosonate; Kestopentaose (4 fru, 1 glc inulin-type fructo-oligosaccharide); Kestotetraose (3 fru, 1 glc inulin-type fructo-oligosaccharide); Kestose (2 fru, 1 glc inulin-type fructo-oligosaccharide); Ketoprofen Glucuronide; Ketoprofen (2-(3-Benzoylphenyl)Propionic Acid); Lactulose; D-lactate; L-lactate; L-leucine; Levan, 1000 fructose units; Levanbiose; Levantriose; Levantetraose; Losartan-E3174/ losartan-M6; Losartan-N1-glucuronide; Losartan-M4 (glucuronide derivative); Losartan-N2-glucuronide / Losartan-M7.

Boundary reactions, extracellular, both ways: Losartan; L-lysine; maltotriose; Maltose; Alpha-mannan, yeast, has a MW of about 25000 (PMID: 5461381), equals ~ 140 mannose units. ID according to iMM904; mannotriose (beta-1,4); Midazolam-Glucuronide; Midazolam Glucuronide; Midazolam; L-methionine; Misonidazole Glucuronide; Misonidazole; Mn2+; Menaquinone 8; Morphine 3-Glucuronide; Morphine 6-Glucuronide; Morphine; Metronidazole Beta-D-Glucuronide; Metronidazole; Sodium; Nitrosochloramphenicol; Nisoldipine (M5) Glucuronide; Nisoldipine (M5); Norverapamil Glucuronide; Norverapamil; Nitrazepam, Benzalin, Neozepam; N-Hydroxylated Phenacetin Glucuronide; N-Hydroxylated Phenacetin; O-Desmethylepigalantamine Glucuronide; O-Desmethylepigalantamine; O-Desmethylgalantamine Glucuronide; O-Desmethylgalantamine; Etravarine Monohydroxylated Glucuronide (M7); Etravarine Monohydroxylated (M1, M2, M3); Phenobarbital O-Glucuronide; P-Hydroxyphenobarbital; phenylacetate; Lead; p-Cresol; pectins; Protoheme; L-phenylalanine; 3-(3-Hydroxyphenyl)Propionate Glucuronide; p-hydroxyphenylpropionic acid; Phenacetin Glucuronide; Pimelate; Probenecid Acyl Beta-D-Glucuronide; Probenecid; Prontosil Glucuronide; Prontosil; Propranolol Glucuronide; Propranolol; L-proline; Paroxetine Mii Glucuronide; Paroxetine Mii; Paroxetine Mi Glucuronide; Paroxetine Mi; D-Psicose; pitavastatin-glucuronide; pitavastatin; pullulan (n=1200 repeat units, alpha-1,4 and alph-1,6 bounds); pravastatin glucuronide; pravastatin; Ubiquinone-8; Lactam N-Glucuronide Of R406; R406; Glucuronide R529; R529; R788 (Fostamatinib); Raffinose; Regorafenib; Repaglinide Acyl-Beta-D-Glucuronide; Repaglinide; Wine rhamnogalacturonan II, MW ~ 5-10 kDa, 37% galur, 16% rmn, 3% fuc-L, 11% arab-L, 6% gal, 5% glcur, 4% 2omfuc, 3% 2omxyl, 6% ... <Preview truncated at 128 characters>; Potato rhamnogalacturonan I, MW assumed ~200000, 62 galur, 20 rmn, 12 gal, 3 arab-L, 1 xyl-D (www.megazyme.com, PMID: 16661590); D-ribose; SKF 104557 Carbamyl Glucuronide; SKF 104557 (N-Despropyl Ropinirole); SKF 96990 Glucuronide; SKF 96990; SKF 89124 Glucuronide; Hydroxy Ropinirole; rosuvastatin-glucuronide; rosuvastatin; Sb-611855 (Intermediate Of M3); Sb_Y (Intermediate Of M4); SCH 488128; SCH 57871 Glucuronide; SCH 57871; protein-linked serine or threonine residue (O-glycosylation site); Nw 1689 Acyl Glucuronide; Nw 1689 (N-Dealkylated Safinamide); Sulfathiazole Glucuronide; Sulfathiazole; simvastatin-acyl-glucuronide; 2-Sulfamoylacetylphenol Glucuronide; 2-Sulfamoylacetylphenol; simvastatin dihydroxy acid form; SN38 glucuronide; SN-38; Sulfinpyrazone Glucuronide; Sulfinpyrazone Sulfone Glucuronide; Sulfinpyrazone Sulfone; Sulfinpyrazone; Sorivudine; Sitagliptin M3 (Ether Glucuronide Conjugate Of A Hydroxylated Derivative); Sitagliptin M4 (N-Carbomyl Glucuronide Conjugate); Sitagliptin; sialyl-Tn antigen; starch, structure 1 (1,6-{7[1,4-Glc], 4[1,4-Glc]}); starch, structure 2 (1,6-{2[1,4-Glc], [1,4-Glc]}); Stachyose; sialyl-T antigen; S-4-Hydroxywarfarin Glucuronate; S-4-Hydroxywarfarin; S-6-Hydroxywarfarin Glucuronate; S-6-Hydroxywarfarin; N-(2-Methyl-3-Chlorophenyl)-Anthranilic Acid; Troglitazone Glucuronide; Troglitazone; thiomethyl-sulphoxide-conjugate-acetaminophen; Thymidine; Tolfenamic Acid 1A; Tolfenamic Acid 1B; Tolfenamic Acid 1X; Tolfenamic Acid 2A; Tolfenamic Acid 2; Tolfenamic Acid 3; Tolfenamic Acid 4; N-(2-Hydroxymethyl-3-Chlorophenyl)-Anthranilic Acid; N-(2-Hydroxymethyl-3-Chloro-4-Hydroxyphenyl)-Anthranilic Acid; N-(2-Formyl-3-Chlorophenyl) Anthranilic Acid; Tolfenamic Acid M4A; N-(2-Methyl-3- Chloro-4-Hydroxyphenyl)-Anthranilic Acid; Tolfenamic Acid M5A; Tolfenamic Acid M5B; N-(2-Methyl-3-Chloro-5-Hydroxyphenyl)-Anthranilic Acid; N-(2-Carboxy-3-Chlorophenyl)-Anthranilic Acid; N-(2-Methyl-3-Chloro-4-Metoxyphenyl)-Anthranilic Acid; Tolfenamic Acid; Telmisartan Glucuronide; Telmisartan; thiomethyl-conjugate-acetaminophen; Tn antigen; Tolcapone N-Acetyl Amino Glucuronide; Tolcapone N-Acetyl Amino Metabolite; Tolcapone Amine Glucuronide; Tolcapone Amine Derivative; Tolcapone 3-Beta-D-Glucuronide; Tolcapone?.

Boundary reactions, extracellular, both ways: Tempol Hydroxylamine; Tempol 1-O-Glucuronide And 4-O-Glucoside; Tempol 4-O-Glucuronide; Tempol 4-O-Glucoside; L-tryptophan; thiomethyl-sulphoxide-acetaminophen-glucuronide; Tyr-194 of apo-glycogenin protein (primer for glycogen synthesis); T antigen (core 1); L-valine; Xylooligosaccharide, xylotetraose; aldehydo-D-xylose; Zinc.